Aromatic Compound degradation in an organism or community that the file does not name
Subsystem of SRR9222072.asm1 (Gibbons-Lab/2021_microbiome_course_data), a genome-scale metabolic model of an organism or community that the file does not name. It holds 6 reactions and 3 genes.
The model file names no subsystems; reactions are grouped by the subsystem or pathway that their identifiers have in BiGG, VMH, KEGG or MetaCyc, so a group may be only a fragment of its pathway.

- Fumarate + Toluene ⇌ Benzylsuccinate in the cytosol. Benzylsuccinate synthase (EC 4.1.99.11), encoded by k79_87_40. Rhea 10416, 10417; KEGG R05598; MetaNetX MNXR96369.
- (Hydroxymethylphenyl)succinyl-CoA + NAD+ ⇌ H+ + NADH + O-Succinylbenzoyl-CoA in the cytosol. 2-[hydroxy(phenyl)methyl]-succinyl-CoA dehydrogenase, encoded by k79_109_92 and k79_118_55. MetaNetX MNXR100668.
- CoA + 4 H+ + O-Succinylbenzoyl-CoA ⇌ Benzoyl-CoA + Succinyl-CoA in the cytosol. Benzoylsuccinyl-CoA thiolase, no gene assigned. MetaNetX MNXR96324.
- 4-Hydroxybenzaldehyde + H2O + NAD+ ⇌ 4-Hydroxybenzoate + 2 H+ + NADH in the cytosol. 4-hydroxybenzaldehyde dehydrogenase (EC 1.2.1.28, 1.2.1.64), no gene assigned. Rhea 20305, 20306; KEGG R01293; MetaNetX MNXR105209.
- Benzaldehyde + H2O + NAD+ ⇌ Benzoate + 2 H+ + NADH in the cytosol. Benzaldehyde dehydrogenase (EC 1.2.1.28, 1.2.1.29), no gene assigned. Rhea 11840, 11841; KEGG R01419, R01486; MetaNetX MNXR96365.
- ATP + Benzoate + CoA + 4 H+ → AMP + Benzoyl-CoA + Diphosphate in the cytosol. Benzoate CoA ligase (EC 6.2.1.25), no gene assigned. Rhea 10132, 10133; KEGG R01422; MetaNetX MNXR96223.